Psychrobacter_sp_A36_bc80_testmultiplegenomes (TheMEMOLab/SalmonMicrobialGenomeAtlas_SMGA): Ubiquinone and other terpenoid-quinone biosynthesis
Organism: an organism or community that the file does not name
19 reactions and 7 genes.

1. Chorismate pyruvate lyase (CHRPL), EC 4.1.3.40
   chorismate => 4-hydroxybenzoate + Pyruvate  (cytosol)
   Genes: Psychrobacter_sp._A36_bc80__testmultiplegenomes.RAST.CDS.141

2. Hydroxybenzoate octaprenyltransferase (HBZOPT), EC 2.5.1.39
   4-hydroxybenzoate + all-trans-Octaprenyl diphosphate => 3-Octaprenyl-4-hydroxybenzoate + Diphosphate  (cytosol)
   Genes: Psychrobacter_sp._A36_bc80__testmultiplegenomes.RAST.CDS.1561

3. Octaprenyl-hydroxybenzoate decarboxylase (OPHBDC), EC 4.1.1.98
   3-Octaprenyl-4-hydroxybenzoate + H+ => 2-Octaprenylphenol + CO2  (cytosol)

4. R04987 (NOPHMO)
   2-Octaprenylphenol + H+ + NADPH + O2 => 2-Octaprenyl-6-hydroxyphenol + H2O + NADP+  (cytosol)
   Genes: Psychrobacter_sp._A36_bc80__testmultiplegenomes.RAST.CDS.3629

5. 2-octaprenyl-6-hydroxyphenol methylase (OHPHM), EC 2.1.1.222
   2-Octaprenyl-6-hydroxyphenol + S-Adenosyl-L-methionine => 2-Octaprenyl-6-methoxyphenol + S-Adenosyl-L-homocysteine + H+  (cytosol)
   Genes: Psychrobacter_sp._A36_bc80__testmultiplegenomes.RAST.CDS.444 or Psychrobacter_sp._A36_bc80__testmultiplegenomes.RAST.CDS.444

6. 2-octaprenyl-6-methoxyphenol hydroxylase (anaerobic) (OMPHHX3)
   2-Octaprenyl-6-methoxyphenol + 2 ATP + 3 H2O + NAD+ => 2-Octaprenyl-6-methoxy-1,4-benzoquinol + 2 ADP + 3 H+ + NADH + 2 phosphate  (cytosol)

7. 2-Octaprenyl-6-methoxy-benzoquinol methylase (OMBZLM), EC 2.1.1.201
   2-Octaprenyl-6-methoxy-1,4-benzoquinol + S-Adenosyl-L-methionine => 2-Octaprenyl-3-methyl-6-methoxy- 1,4-benzoquinol + S-Adenosyl-L-homocysteine + H+  (cytosol)
   Genes: Psychrobacter_sp._A36_bc80__testmultiplegenomes.RAST.CDS.3307

8. 2-Octaprenyl-3-methyl-6-methoxy-1,4-benzoquinol hydroxylase (anaerobic) (OMMBLHX3)
   2-Octaprenyl-3-methyl-6-methoxy- 1,4-benzoquinol + 2 ATP + 3 H2O + NAD+ => 2-Octaprenyl-3-methyl-5-hydroxy-6-methoxy-1,4-benzoquinol + 2 ADP + 3 H+ + NADH + 2 phosphate  (cytosol)

9. 3-Dimethylubiquinonol 3-methyltransferase (DMQMT), EC 2.1.1.64
   2-Octaprenyl-3-methyl-5-hydroxy-6-methoxy-1,4-benzoquinol + S-Adenosyl-L-methionine => S-Adenosyl-L-homocysteine + H+ + Ubiquinol-8  (cytosol)
   Genes: Psychrobacter_sp._A36_bc80__testmultiplegenomes.RAST.CDS.444

10. 3-demethylubiquinone-9 3-o-methyltransferase (DMQMT2)
   S-Adenosyl-L-methionine + 2-Octaprenyl-3-methyl-5-hydroxy-6-methoxy-1,4-benzoquinone <=> S-Adenosyl-L-homocysteine + Ubiquinone-8  (cytosol)
   Genes: Psychrobacter_sp._A36_bc80__testmultiplegenomes.RAST.CDS.444 or Psychrobacter_sp._A36_bc80__testmultiplegenomes.RAST.CDS.444

11. rxn03396 (R04989)
   2-Octaprenyl-6-methoxyphenol + NADPH + O2 => 2-Octaprenyl-6-methoxy-1,4-benzoquinone + H2O + H+ + NADP+  (cytosol)
   Genes: Psychrobacter_sp._A36_bc80__testmultiplegenomes.RAST.CDS.3630 or Psychrobacter_sp._A36_bc80__testmultiplegenomes.RAST.CDS.3631

12. 2-Octaprenylphenol hydroxylase (anaerobic) (OPHHX3)
   2-Octaprenylphenol + 2 ATP + 3 H2O + NAD+ => 2-Octaprenyl-6-hydroxyphenol + 2 ADP + 3 H+ + NADH + 2 phosphate  (cytosol)

13. 2 succinyl 6 hydroxy 2 4 cyclohexadiene 1 carboxylate synthase (2S6HCC)
   2-Oxoglutarate + H+ + Isochorismate <=> 2-Succinyl-6-hydroxy-2,4-cyclohexadiene-1-carboxylate + CO2 + Pyruvate  (cytosol)

14. O-succinylbenzoate-CoA synthase (SUCBZS), EC 4.2.1.113
   2-Succinyl-6-hydroxy-2,4-cyclohexadiene-1-carboxylate => H2O + o-Succinylbenzoate  (cytosol)

15. o-succinylbenzoate-CoA ligase (SUCBZL), EC 6.2.1.26
   ATP + CoA + o-Succinylbenzoate => AMP + Diphosphate + O-Succinylbenzoyl-CoA  (cytosol)

16. naphthoate synthase (NPHS), EC 4.1.3.36
   O-Succinylbenzoyl-CoA => CoA + 1,4-Dihydroxy-2-naphthoate  (cytosol)

17. 1,4-dihydroxy-2-naphthoate octaprenyltransferase (DHNAOT4), EC 2.5.1.74
   1,4-Dihydroxy-2-naphthoate + H+ + all-trans-Octaprenyl diphosphate => 2-Demethylmenaquinol 8 + CO2 + Diphosphate  (cytosol)

18. S-adenosylmethione:2-demthylmenaquinole methyltransferase (menaquinone 8) (AMMQLT8), EC 2.1.1.163
   2-Demethylmenaquinol 8 + S-Adenosyl-L-methionine => S-Adenosyl-L-homocysteine + H+ + Menaquinol 8  (cytosol)

19. isochorismate synthase (ICHORS), EC 5.4.4.2
   chorismate <=> Isochorismate  (cytosol)